Pathway: Valine, leucine and isoleucine degradation - Halomonas sp. FeN2
KEGG pathway hafn00280
Organism: Halomonas sp. FeN2 (Prokaryotes > Bacteria > other Gammaproteobacteria > Halomonas)
Projected from a reference pathway through KEGG orthologs, so not all of it need apply to this organism.
Only part of this genome's gene assignments is listed here.
Class: Metabolism > Amino acid metabolism

[Leucine degradation, leucine => acetoacetate + acetyl-CoA (module M00036, complete in this genome)]
1. L-Leucine <=> 4-Methyl-2-oxopentanoate. L-Leucine + 2-Oxoglutarate <=> 4-Methyl-2-oxopentanoate + L-Glutamate (R01090, EC 2.6.1.42). Catalysed by branched-chain amino acid aminotransferase: KF947_14505, KF947_15035.
2. 4-Methyl-2-oxopentanoate + Enzyme N6-(lipoyl)lysine => [Dihydrolipoyllysine-residue (2-methylpropanoyl)transferase] S-(3-methylbutanoyl)dihydrolipoyllysine. 4-Methyl-2-oxopentanoate + Thiamin diphosphate <=> 3-Methyl-1-hydroxybutyl-ThPP + CO2 (R07601, EC 1.2.4.4). Catalysed by 2-oxoisovalerate dehydrogenase E1 component subunit alpha: KF947_00245; 2-oxoisovalerate dehydrogenase E1 component subunit beta: KF947_00250. Then: 3-Methyl-1-hydroxybutyl-ThPP + Enzyme N6-(lipoyl)lysine <=> [Dihydrolipoyllysine-residue (2-methylpropanoyl)transferase] S-(3-methylbutanoyl)dihydrolipoyllysine + Thiamin diphosphate (R07602, EC 1.2.4.4). Catalysed by 2-oxoisovalerate dehydrogenase E1 component subunit alpha: KF947_00245; 2-oxoisovalerate dehydrogenase E1 component subunit beta: KF947_00250.
3. [Dihydrolipoyllysine-residue (2-methylpropanoyl)transferase] S-(3-methylbutanoyl)dihydrolipoyllysine => 3-Methylbutanoyl-CoA + Enzyme N6-(dihydrolipoyl)lysine. 3-Methylbutanoyl-CoA + Enzyme N6-(dihydrolipoyl)lysine <=> CoA + [Dihydrolipoyllysine-residue (2-methylpropanoyl)transferase] S-(3-methylbutanoyl)dihydrolipoyllysine (R04097, EC 2.3.1.168). Catalysed by 2-oxoisovalerate dehydrogenase E2 component (dihydrolipoyl transacylase): KF947_00255.
4. Enzyme N6-(dihydrolipoyl)lysine => Enzyme N6-(lipoyl)lysine. Enzyme N6-(dihydrolipoyl)lysine + NAD+ <=> Enzyme N6-(lipoyl)lysine + NADH + H+ (R07618, EC 1.8.1.4). Catalysed by dihydrolipoyl dehydrogenase: lpdA (KF947_18020).
5. From the product of step 3: 3-Methylbutanoyl-CoA => 3-Methylcrotonyl-CoA. 3-Methylbutanoyl-CoA + FAD <=> 3-Methylcrotonyl-CoA + FADH2 (R04095, EC 1.3.8.4, 1.3.8.7). Catalysed by acyl-CoA dehydrogenase: KF947_19015; isovaleryl-CoA dehydrogenase: KF947_20595.
6. 3-Methylcrotonyl-CoA => 3-Methylglutaconyl-CoA. ATP + 3-Methylcrotonyl-CoA + HCO3- <=> ADP + Orthophosphate + 3-Methylglutaconyl-CoA (R04138, EC 6.4.1.4). Catalysed by 3-methylcrotonyl-CoA carboxylase alpha subunit: KF947_20580; 3-methylcrotonyl-CoA carboxylase beta subunit: KF947_20590.
7. 3-Methylglutaconyl-CoA <=> (S)-3-Hydroxy-3-methylglutaryl-CoA. (S)-3-Hydroxy-3-methylglutaryl-CoA <=> 3-Methylglutaconyl-CoA + H2O (R02085, EC 4.2.1.18). Catalysed by methylglutaconyl-CoA hydratase: KF947_20585.
8. (S)-3-Hydroxy-3-methylglutaryl-CoA => Acetoacetate. (S)-3-Hydroxy-3-methylglutaryl-CoA <=> Acetyl-CoA + Acetoacetate (R01360, EC 4.1.3.4). Catalysed by hydroxymethylglutaryl-CoA lyase: KF947_07590, KF947_09605, KF947_20575.

[Further reactions]
3-Methyl-2-oxobutanoic acid + Thiamin diphosphate => 2-Methyl-1-hydroxypropyl-ThPP. 3-Methyl-2-oxobutanoic acid + Thiamin diphosphate <=> 2-Methyl-1-hydroxypropyl-ThPP + CO2 (R07599, EC 1.2.4.4). Catalysed by 2-oxoisovalerate dehydrogenase E1 component subunit alpha: KF947_00245; 2-oxoisovalerate dehydrogenase E1 component subunit beta: KF947_00250.
2-Methyl-1-hydroxypropyl-ThPP + Enzyme N6-(lipoyl)lysine <=> [Dihydrolipoyllysine-residue (2-methylpropanoyl)transferase] S-(2-methylpropanoyl)dihydrolipoyllysine + Thiamin diphosphate (R07600, EC 1.2.4.4). Catalysed by 2-oxoisovalerate dehydrogenase E1 component subunit alpha: KF947_00245; 2-oxoisovalerate dehydrogenase E1 component subunit beta: KF947_00250.
(S)-3-Methyl-2-oxopentanoic acid + Thiamin diphosphate => 2-Methyl-1-hydroxybutyl-ThPP. (S)-3-Methyl-2-oxopentanoic acid + Thiamin diphosphate <=> 2-Methyl-1-hydroxybutyl-ThPP + CO2 (R07603, EC 1.2.4.4). Catalysed by 2-oxoisovalerate dehydrogenase E1 component subunit alpha: KF947_00245; 2-oxoisovalerate dehydrogenase E1 component subunit beta: KF947_00250.
Enzyme N6-(lipoyl)lysine + 2-Methyl-1-hydroxybutyl-ThPP => [Dihydrolipoyllysine-residue (2-methylpropanoyl)transferase] S-(2-methylbutanoyl)dihydrolipoyllysine + Thiamin diphosphate. 2-Methyl-1-hydroxybutyl-ThPP + Enzyme N6-(lipoyl)lysine <=> [Dihydrolipoyllysine-residue (2-methylpropanoyl)transferase] S-(2-methylbutanoyl)dihydrolipoyllysine + Thiamin diphosphate (R07604, EC 1.2.4.4). Catalysed by 2-oxoisovalerate dehydrogenase E1 component subunit alpha: KF947_00245; 2-oxoisovalerate dehydrogenase E1 component subunit beta: KF947_00250.
[Dihydrolipoyllysine-residue (2-methylpropanoyl)transferase] S-(2-methylbutanoyl)dihydrolipoyllysine => (S)-2-Methylbutanoyl-CoA + Enzyme N6-(dihydrolipoyl)lysine. (S)-2-Methylbutanoyl-CoA + Enzyme N6-(dihydrolipoyl)lysine <=> CoA + [Dihydrolipoyllysine-residue (2-methylpropanoyl)transferase] S-(2-methylbutanoyl)dihydrolipoyllysine (R03174, EC 2.3.1.168). Catalysed by 2-oxoisovalerate dehydrogenase E2 component (dihydrolipoyl transacylase): KF947_00255.
(S)-2-Methylbutanoyl-CoA => 2-Methylbut-2-enoyl-CoA. (S)-2-Methylbutanoyl-CoA + Acceptor <=> 2-Methylbut-2-enoyl-CoA + Reduced acceptor (R03172, EC 1.3.8.7). Catalysed by acyl-CoA dehydrogenase: KF947_19015.
2-Methylbut-2-enoyl-CoA => (2S,3S)-3-Hydroxy-2-methylbutanoyl-CoA. (2S,3S)-3-Hydroxy-2-methylbutanoyl-CoA <=> 2-Methylbut-2-enoyl-CoA + H2O (R04204, EC 4.2.1.17). Catalysed by 3-hydroxyacyl-CoA dehydrogenase / enoyl-CoA hydratase / 3-hydroxybutyryl-CoA epimerase / enoyl-CoA isomerase: fadB (KF947_02850).
(2S,3S)-3-Hydroxy-2-methylbutanoyl-CoA <=> 2-Methylacetoacetyl-CoA. (2S,3S)-3-Hydroxy-2-methylbutanoyl-CoA + NAD+ <=> 2-Methylacetoacetyl-CoA + NADH + H+ (R04203, EC 1.1.1.35). Catalysed by 3-hydroxyacyl-CoA dehydrogenase / enoyl-CoA hydratase / 3-hydroxybutyryl-CoA epimerase / enoyl-CoA isomerase: fadB.
2-Methylacetoacetyl-CoA => Propanoyl-CoA + Acetyl-CoA. Propanoyl-CoA + Acetyl-CoA <=> CoA + 2-Methylacetoacetyl-CoA (R00927, EC 2.3.1.16). Catalysed by acetyl-CoA acyltransferase: fadA (KF947_02845).
Acetyl-CoA <=> Acetoacetyl-CoA. 2 Acetyl-CoA <=> CoA + Acetoacetyl-CoA (R00238, EC 2.3.1.16, 2.3.1.9). Catalysed by acetyl-CoA C-acetyltransferase: bktB (KF947_02890), KF947_02995, KF947_10730, KF947_13355; acetyl-CoA acyltransferase: fadA.
[Dihydrolipoyllysine-residue (2-methylpropanoyl)transferase] S-(2-methylpropanoyl)dihydrolipoyllysine => 2-Methylpropanoyl-CoA + Enzyme N6-(dihydrolipoyl)lysine. 2-Methylpropanoyl-CoA + Enzyme N6-(dihydrolipoyl)lysine <=> CoA + [Dihydrolipoyllysine-residue (2-methylpropanoyl)transferase] S-(2-methylpropanoyl)dihydrolipoyllysine (R02662, EC 2.3.1.168). Catalysed by 2-oxoisovalerate dehydrogenase E2 component (dihydrolipoyl transacylase): KF947_00255.
2-Methylpropanoyl-CoA => 2-Methylprop-2-enoyl-CoA. 2-Methylpropanoyl-CoA + Acceptor <=> 2-Methylprop-2-enoyl-CoA + Reduced acceptor (R02661, EC 1.3.8.7). Catalysed by acyl-CoA dehydrogenase: KF947_19015.
2-Methylprop-2-enoyl-CoA => (S)-3-Hydroxyisobutyryl-CoA. 2-Methylprop-2-enoyl-CoA + H2O <=> (S)-3-Hydroxyisobutyryl-CoA (R04224, EC 4.2.1.17). Catalysed by 3-hydroxyacyl-CoA dehydrogenase / enoyl-CoA hydratase / 3-hydroxybutyryl-CoA epimerase / enoyl-CoA isomerase: fadB.
(S)-3-Hydroxyisobutyrate <=> (S)-Methylmalonate semialdehyde. (S)-3-Hydroxyisobutyrate + NAD+ <=> (S)-Methylmalonate semialdehyde + NADH + H+ (R05066, EC 1.1.1.31). Catalysed by 3-hydroxyisobutyrate dehydrogenase: KF947_11155, mmsB (KF947_20640).
(S)-Methylmalonate semialdehyde => Methylmalonate. (S)-Methylmalonate semialdehyde + NAD+ + H2O <=> Methylmalonate + NADH + H+ (R03869, EC 1.2.1.3). Catalysed by aldehyde dehydrogenase (NAD+): KF947_08405, KF947_11150.
Methylmalonate => (R)-Methylmalonyl-CoA. Methylmalonate + CoA + ATP <=> (R)-Methylmalonyl-CoA + AMP + Diphosphate (R03383, EC 6.2.1.-). Catalysed by malonyl-CoA/methylmalonyl-CoA synthetase: KF947_07770.
3-Methylcrotonyl-CoA <=> 3-Hydroxyisovaleryl-CoA. 3-Hydroxyisovaleryl-CoA <=> 3-Methylcrotonyl-CoA + H2O (R04137, EC 4.2.1.17). Catalysed by 3-hydroxyacyl-CoA dehydrogenase / enoyl-CoA hydratase / 3-hydroxybutyryl-CoA epimerase / enoyl-CoA isomerase: fadB.
Acetoacetate <=> Acetoacetyl-CoA. Succinyl-CoA + Acetoacetate <=> Succinate + Acetoacetyl-CoA (R00410, EC 2.8.3.5). Catalysed by 3-oxoacid CoA-transferase subunit A: KF947_01100; 3-oxoacid CoA-transferase subunit B: KF947_01095.
L-Valine <=> 3-Methyl-2-oxobutanoic acid. L-Valine + 2-Oxoglutarate <=> 3-Methyl-2-oxobutanoic acid + L-Glutamate (R01214, EC 2.6.1.42). Catalysed by branched-chain amino acid aminotransferase: KF947_14505, KF947_15035.
2-Methyl-3-oxopropanoate => Propanoyl-CoA. 2-Methyl-3-oxopropanoate + CoA + NAD+ <=> Propanoyl-CoA + CO2 + NADH + H+ (R00922, EC 1.2.1.27). Catalysed by malonate-semialdehyde dehydrogenase (acetylating) / methylmalonate-semialdehyde dehydrogenase: KF947_04575, KF947_04890, KF947_08100, KF947_08640.
L-Isoleucine <=> (S)-3-Methyl-2-oxopentanoic acid. L-Isoleucine + 2-Oxoglutarate <=> (S)-3-Methyl-2-oxopentanoic acid + L-Glutamate (R02199, EC 2.6.1.42). Catalysed by branched-chain amino acid aminotransferase: KF947_14505, KF947_15035.
L-3-Aminoisobutanoate <=> (S)-Methylmalonate semialdehyde. L-Alanine + (S)-Methylmalonate semialdehyde <=> Pyruvate + L-3-Aminoisobutanoate (R04187, EC 2.6.1.18). Catalysed by beta-alanine--pyruvate transaminase: KF947_08105.
L-3-Aminoisobutanoate <=> (S)-Methylmalonate semialdehyde. L-3-Aminoisobutanoate + 2-Oxoglutarate <=> (S)-Methylmalonate semialdehyde + L-Glutamate (R04188, EC 2.6.1.22). Catalysed by 4-aminobutyrate aminotransferase / (S)-3-amino-2-methylpropionate transaminase / 5-aminovalerate transaminase: gabT (KF947_08210), gabT (KF947_15180).

[Modules complete in this genome]
Leucine degradation, leucine => acetoacetate + acetyl-CoA (M00036)
